Organism: Homo sapiens
Category: Metabolic

Description:
A triglyceride (TG, triacylglycerol, TAG, or triacylglyceride) is an ester derived from glycerol and three fatty acids. Triglycerides are the main constituents of body fat in humans and other animals, as well as vegetable fat. They are also present in the blood to enable the bidirectional transference of adipose fat and blood glucose from the liver, and are a major component of human skin oils. (Wikipedia) De novo biosynthesis of triglycerides is also known as the phosphatidic acid pathway, and it is mainly associated with the liver and adipose tissue. All membrane-localized enzymes are coloured dark green in the image. First, dihydroxyacetone phosphate (or glycerone phosphate) from glycolysis is used by the cytosolic enzyme glycerol-3-phosphate dehydrogenase [NAD(+)] to synthesize sn-glycerol 3-phosphate. Second, the mitochondrial outer membrane enzyme glycerol-3-phosphate acyltransferase esterifies an acyl-group to the sn-1 position of sn-glycerol 3-phosphate to form 1-acyl-sn-glycerol 3-phosphate (lysophosphatidic acid or LPA). The next three steps are localized to the endoplasmic reticulum membrane. The enzyme 1-acyl-sn-glycerol-3-phosphate acyltransferase converts LPA into phosphatidic acid (1,2-diacyl-sn-glycerol 3-phosphate) by esterifying an acyl-group to the sn-2 position of the glycerol backbone. Next, magnesium-dependent phosphatidate phosphatase catalyzes the conversion of phosphatidic acid into diacylglycerol. Last, the enzyme diacylglycerol O-acyltransferase synthesizes triacylglycerol from diacylglycerol and a fatty acyl-CoA.

Steps:
1. NADH + Dihydroxyacetone phosphate + Hydrogen Ion => NAD + Glycerol 3-phosphate; catalysed by Glycerol-3-phosphate dehydrogenase [NAD(+)], cytoplasmic (GPD1)
2. Anteisopentacosanoyl-CoA + Glycerol 3-phosphate => Coenzyme A + LPA(a-25:0/0:0); catalysed by Glycerol-3-phosphate acyltransferase 1, mitochondrial (GPAM)
3. Isotetracosanoyl-CoA + LPA(a-25:0/0:0) => Coenzyme A + PA(a-25:0/i-24:0); catalysed by 1-acyl-sn-glycerol-3-phosphate acyltransferase alpha (AGPAT1)
4. Water + PA(a-25:0/i-24:0) => DG(a-25:0/i-24:0/0:0) + Phosphate; catalysed by Phosphatidate phosphatase LPIN1 (LPIN1)
5. Isotetracosanoyl-CoA + DG(a-25:0/i-24:0/0:0) => Coenzyme A + TG(a-25:0/i-24:0/i-24:0); catalysed by Diacylglycerol O-acyltransferase 1 (DGAT1)

Linked pathways:
Glycolysis via Dihydroxyacetone phosphate

Proteins:
Glycerol-3-phosphate acyltransferase 1, mitochondrial (GPAM, Q9HCL2); Glycerol-3-phosphate dehydrogenase [NAD(+)], cytoplasmic (GPD1, P21695); 1-acyl-sn-glycerol-3-phosphate acyltransferase alpha (AGPAT1, Q99943); Diacylglycerol O-acyltransferase 1 (DGAT1, O75907); Phosphatidate phosphatase LPIN1 (LPIN1, Q14693)

Metabolites:
Anteisopentacosanoyl-CoA; Coenzyme A; DG(a-25:0/i-24:0/0:0); Dihydroxyacetone phosphate; Glycerol 3-phosphate; Hydrogen Ion; Isotetracosanoyl-CoA; LPA(a-25:0/0:0); NAD; NADH; PA(a-25:0/i-24:0); Phosphate; TG(a-25:0/i-24:0/i-24:0); Water

References:
PMID 18238778, PMID 21873652, PMID 16214399, PMID 8944226, PMID 24549054, PMID 7772607, PMID 14702039, PMID 17974005

Pathway: De Novo Triacylglycerol Biosynthesis TG(a-25:0/i-24:0/i-24:0) (SMP0039605, PW040509)